AGORA 1.03 Alloprevotella tannerae ATCC 51259: Reactions with no subsystem
Organism: Alloprevotella tannerae ATCC 51259
10 reactions and 40 genes.

reaction | equation | compartment | EC | gene rule | PMID
ATPS4: ATP synthase (four protons for one ATP) | ADP [cytosol] + 4 H+ [extracellular space] + phosphate [cytosol] -> ATP [cytosol] + H2O [cytosol] + 3 H+ [cytosol] | several | - | unknown gene and (g.2651.peg.1307 or g.2651.peg.2923) and (g.2651.peg.1428 or g.2651.peg.2780) and unknown genes and (g.2651.peg.1522 or g.2651.peg.2468) and (g.2651.peg.1660 or g.2651.peg.2447) and (g.2651.peg.2355 or g.2651.peg.1093) and unknown gene | -
CYTBD: cytochrome oxidase bd (ubiquinol-8: 2 protons) | 2 H+ [cytosol] + 0.5 O2 [cytosol] + Ubiquinol-8 [cytosol] -> H2O [cytosol] + 2 H+ [extracellular space] + Ubiquinone-8 [cytosol] | several | - | ((g.2651.peg.4104 or g.2651.peg.496) and (g.2651.peg.668 or g.2651.peg.4602)) or unknown genes and (g.2651.peg.792 or g.2651.peg.1767) and unknown gene) | -
HYD1: hydrogenase (ubiquinone-8: 2 protons) | Hydrogen [cytosol] + 2 H+ [cytosol] + Ubiquinone-8 [cytosol] -> 2 H+ [extracellular space] + Ubiquinol-8 [cytosol] | several | - | unknown genes and (g.2651.peg.668 or g.2651.peg.4602) and unknown genes | -
NADH5: NADH dehydrogenase (ubiquinone-8 ) | H+ + NADH + Ubiquinone-8 -> NAD+ + Ubiquinol-8 | cytosol | - | g.2651.peg.4712 or g.2651.peg.2313 | -
NADH6: NADH dehydrogenase (ubiquinone-8 & 3.5 protons) | 4.5 H+ [cytosol] + NADH [cytosol] + Ubiquinone-8 [cytosol] -> 3.5 H+ [extracellular space] + NAD+ [cytosol] + Ubiquinol-8 [cytosol] | several | 1.6.5.3 | unknown gene and (g.2651.peg.4233 or g.2651.peg.1615) and (g.2651.peg.1272 or g.2651.peg.4637) and unknown genes and (g.2651.peg.4700 or g.2651.peg.1105) and (g.2651.peg.4053 or g.2651.peg.1651) and (g.2651.peg.1986 or g.2651.peg.4173) and (g.2651.peg.1272 or g.2651.peg.4637) and (g.2651.peg.4067 or g.2651.peg.1116) and (g.2651.peg.4557 or g.2651.peg.1366) and (g.2651.peg.4137 or g.2651.peg.1345) and (g.2651.peg.4046 or g.2651.peg.1804) and (g.2651.peg.4511 or g.2651.peg.1054) | -
NADH9: NADH dehydrogenase (demethylmenaquinone-8 & 0 protons) | 2-Demethylmenaquinone 8 + H+ + NADH -> 2-Demethylmenaquinol 8 + NAD+ | cytosol | - | g.2651.peg.2313 or g.2651.peg.4712 | -
NTRIR5: Cytochrome c nitrite reductase | 6 Ferricytochrome c + 2 H2O + Ammonium <-> 6 Ferrocytochrome C + 8 H+ + Nitrite | cytosol | - | g.2651.peg.1589 or g.2651.peg.45 | -
CYTBD2: cytochrome oxidase bd (menaquinol-8: 2 protons) | 2 H+ [cytosol] + Menaquinol 8 [cytosol] + 0.5 O2 [cytosol] -> H2O [cytosol] + 2 H+ [extracellular space] + Menaquinone 8 [cytosol] | several | - | (g.2651.peg.668 or g.2651.peg.4602) or (g.2651.peg.496 or g.2651.peg.4104) or (g.2651.peg.1767 or g.2651.peg.792) | -
NADH10: NADH dehydrogenase (menaquinone-8 & 0 protons) | H+ + Menaquinone 8 + NADH -> Menaquinol 8 + NAD+ | cytosol | - | g.2651.peg.4712 or g.2651.peg.2313 | -
biomass313 | 0.0030965 10-Formyltetrahydrofolate + 0.0030965 2-Demethylmenaquinone 8 + 0.0030965 5-Methyltetrahydrofolate + 0.0030965 acyl carrier protein + 0.025011 Peptidoglycan polymer (n subunits) + 0.0030965 Adenosylcobalamin + 0.42793 L-alanine + 0.0030965 S-Adenosyl-L-methionine + 0.2467 L-argininium(1+) + 0.20083 L-asparagine + 0.20083 L-aspartate(1-) + 40.1102 ATP + 0.0030965 calcium(2+) + 0.0030965 Chloride + 0.010648 cardiolipin (tetraoctadecanoyl, n-C18:0) + 0.010648 cardiolipin (14-methyl-hexadecanoyl, anteiso-C17) + 0.010648 cardiolipin (15-methyl-hexadecanoyl, iso-C17) + 0.0030965 CoA + 0.0030965 Co2+ + 0.025011 core oligosaccharide lipid A + 0.084104 CTP + 0.0030965 Cu2+ + 0.076146 L-cysteine + 0.01733 dATP + 0.014713 dCTP + 0.014713 dGTP + DNA replication + 0.01733 dTTP + 0.0030965 FAD + 0.0030965 Fe2+ + 0.0030965 Fe3+ + 0.21909 L-glutamine + 0.21909 L-glutamate(1-) + 0.50987 Glycine + 0.0030965 Reduced glutathione + 0.13541 GTP + 35.5403 H2O + 0.079264 L-histidine + 0.2418 L-isoleucine + 0.0030965 potassium + 0.37539 L-leucine + 0.28544 L-lysinium(1+) + 0.1278 L-methionine + 0.0030965 magnesium + 0.0030965 Mn2+ + 0.0030965 Menaquinone 8 + 0.0030965 NAD+ + 0.0030965 NADP+ + 0.010648 phosphatidylethanolamine (dioctadecanoyl, n-C18:0) + 0.010648 Phosphatidylethanolamine (14-methyl-hexadecanoyl, anteiso-C17) + 0.010648 Phosphatidylethanolamine (15-methyl-hexadecanoyl, iso-C17) + 0.010648 Phosphatidylglycerol (dioctadecanoyl, n-C18:0) + 0.010648 Phosphatidylglycerol (14-methyl-hexadecanoyl, anteiso-C17) + 0.010648 Phosphatidylglycerol (15-methyl-hexadecanoyl, iso-C17) + 0.15452 L-phenylalanine + 0.0030965 Protoheme + 0.18435 L-proline + Protein biosynthesis + 0.0030965 Putrescine + 0.0030965 Pyridoxal 5-phosphate + 0.0030965 Ubiquinone-8 + 0.0030965 Riboflavin + RNA transcription + 0.17946 L-serine + 0.0030965 Siroheme + 0.0030965 sulfate + 0.0030965 Spermidine + 0.0030965 5,6,7,8-Tetrahydrofolate + 0.0030965 Thiamine diphosphate + 0.21107 L-threonine + 0.047202 L-tryptophan + 0.12068 L-tyrosine + 0.025011 Undecaprenyl diphosphate + 0.090832 UTP + 0.35223 L-valine + 0.0030965 Zinc -> 0.025011 Peptidoglycan polymer (n-1 subunits) + 40 ADP + 0.0030965 apoprotein + Produced biomass + 0.0030965 Cobinamide + 0.0030965 5,6-Dimethylbenzimidazole + 40 H+ + 39.9969 phosphate + 0.4846 Diphosphate | cytosol | - | - | -

Genes: g.2651.peg.1307, g.2651.peg.2923, g.2651.peg.1428, g.2651.peg.2780, g.2651.peg.1522, g.2651.peg.2468, g.2651.peg.1660, g.2651.peg.2447, g.2651.peg.2355, g.2651.peg.1093, g.2651.peg.4104, g.2651.peg.496, g.2651.peg.668, g.2651.peg.4602, g.2651.peg.792, g.2651.peg.1767, g.2651.peg.4712, g.2651.peg.2313, g.2651.peg.4233, g.2651.peg.1615, g.2651.peg.1272, g.2651.peg.4637, g.2651.peg.4700, g.2651.peg.1105, g.2651.peg.4053, g.2651.peg.1651, g.2651.peg.1986, g.2651.peg.4173, g.2651.peg.4067, g.2651.peg.1116, g.2651.peg.4557, g.2651.peg.1366, g.2651.peg.4137, g.2651.peg.1345, g.2651.peg.4046, g.2651.peg.1804, g.2651.peg.4511, g.2651.peg.1054, g.2651.peg.1589, g.2651.peg.45